Organism: Escherichia coli O103:H2 str. 12009
Category: Metabolite Pathway / Metabolic

Description
Galactose can be synthesized through two pathways: melibiose degradation involving an alpha galactosidase and lactose degradation involving a beta galactosidase. Melibiose is first transported inside the cell through the melibiose:Li+/Na+/H+ symporter. Once inside the cell, melibiose is degraded through alpha galactosidase into an alpha-D-galactose and a beta-D-glucose. The beta-D-glucose is phosphorylated by a glucokinase to produce a beta-D-glucose-6-phosphate which can spontaneously be turned into a alpha D glucose 6 phosphate. This alpha D-glucose-6-phosphate is metabolized into a glucose -1-phosphate through a phosphoglucomutase-1. The glucose -1-phosphate is transformed into a uridine diphosphate glucose through UTP--glucose-1-phosphate uridylyltransferase. The product, uridine diphosphate glucose, can undergo a reversible reaction in which it can be turned into uridine diphosphategalactose through an UDP-glucose 4-epimerase. Galactose can also be produced by lactose degradation involving a lactose permease to uptake lactose from the environment and a beta-galactosidase to turn lactose into Beta-D-galactose. Beta-D-galactose can also be uptaken from the environment through a galactose proton symporter. Galactose is degraded through the following process: Beta-D-galactose is introduced into the cytoplasm through a galactose proton symporter, or it can be synthesized from an alpha lactose that is introduced into the cytoplasm through a lactose permease. Alpha lactose interacts with water through a beta-galactosidase resulting in a beta-D-glucose and beta-D-galactose. Beta-D-galactose is isomerized into D-galactose. D-Galactose undergoes phosphorylation through a galactokinase, hence producing galactose 1 phosphate. On the other side of the pathway, a gluose-1-phosphate (product of the interaction of alpha-D-glucose 6-phosphate with a phosphoglucomutase resulting in a alpha-D-glucose-1-phosphate, an isomer of Glucose 1-phosphate, or an isomer of Beta-D-glucose 1-phosphate) interacts with UTP and a hydrogen ion in order to produce a uridine diphosphate glucose. This is followed by the interaction of galactose-1-phosphate with an established amount of uridine diphosphate glucose through a galactose-1-phosphate uridylyltransferase, which in turn output a glucose-1-phosphate and a uridine diphosphate galactose. The glucose -1-phosphate is transformed into a uridine diphosphate glucose through UTP--glucose-1-phosphate uridylyltransferase. The product, uridine diphosphate glucose, can undergo a reversible reaction in which it can be turned into uridine diphosphategalactose through an UDP-glucose 4-epimerase, and so the cycle can keep going as long as more lactose or galactose is imported into the cell

References
PMID 3158881, PMID 8905232, PMID 9278503, PMID 6313347, PMID 17126292, PMID 9097039, PMID 16738553, PMID 1530890

Pathway: Galactose Metabolism (SMP0412823)